Terpenoid backbone biosynthesis in Staphylococcus aureus M1405
Subsystem of AGORA2 Staphylococcus aureus M1405, a genome-scale metabolic model of Staphylococcus aureus M1405, version 2.01. It holds 8 reactions and 5 genes.

1. 1-deoxy-D-xylulose 5-phosphate synthase (DXPS), EC 4.1.3.37
   Glyceraldehyde 3-phosphate + H+ + Pyruvate => CO2 + 1-deoxy-D-xylulose 5-phosphate  (cytosol)

2. geranylgeranyltranstransferase (GGTT), EC 2.5.1.81
   2-trans,6-trans,10-trans-geranylgeranyl diphosphate(3-) + Isopentenyl diphosphate => all-trans-Pentaprenyl diphosphate + Diphosphate  (cytosol)
   Genes: WWQ_RS10865 or WWQ_RS10875

3. trans-pentaprenyltranstransferase (PPTT), EC 2.5.1.90
   Isopentenyl diphosphate + all-trans-Pentaprenyl diphosphate => all-trans-Hexaprenyl diphosphate + Diphosphate  (cytosol)
   Genes: WWQ_RS10865 or WWQ_RS10875

4. trans-hexaprenyltranstransferase (HEXTT), EC 2.5.1.30
   all-trans-Hexaprenyl diphosphate + Isopentenyl diphosphate => all-trans-Heptaprenyl diphosphate + Diphosphate  (cytosol)
   Genes: WWQ_RS10865 and WWQ_RS10875

5. all-trans-Heptaprenyltransferase (HETT), EC 2.5.1.90
   all-trans-Heptaprenyl diphosphate + Isopentenyl diphosphate => all-trans-Octaprenyl diphosphate + Diphosphate  (cytosol)

6. 2-C-methyl-D-erythritol 4-phosphate cytidylyltransferase (MEPCT), EC 2.7.7.60
   2-C-methyl-D-erythritol 4-phosphate + CTP + H+ => 4-(cytidine 5-diphospho)-2-C-methyl-D-erythritol + Diphosphate  (cytosol)
   Genes: WWQ_RS05045 or WWQ_RS05065

7. 4-(cytidine 5-diphospho)-2-C-methyl-D-erythritol kinase (CDPMEK), EC 2.7.1.148
   4-(cytidine 5-diphospho)-2-C-methyl-D-erythritol + ATP => 2-phospho-4-(cytidine 5-diphospho)-2-C-methyl-D-erythritol + ADP + H+  (cytosol)
   Genes: WWQ_RS06100

8. prenyl transferase (PREN), EC 2.5.1.30
   Farnesyl diphosphate + 4 Isopentenyl diphosphate => all-trans-Heptaprenyl diphosphate + 4 Diphosphate  (cytosol)

Genes: WWQ_RS06100, WWQ_RS10865, WWQ_RS10875, WWQ_RS05045, WWQ_RS05065